One subsystem of Path2Models BMID000000141895, a genome-scale metabolic model of Acinetobacter baumannii (strain 1656-2): 22 reactions and 18 genes.
The model assigns no subsystems; reactions are grouped by the KEGG pathway of their KEGG reaction, so a group may be only a fragment of its pathway. Arrows are two-way because the pipeline did not curate directions.

1. UTP:alpha-D-glucose-1-phosphate uridylyltransferase, EC 2.7.7.9
   H(+) + diphosphate(3-) + UDP-D-glucose(2-) ⇌ H(+) + UTP (3-) + alpha-D-glucose 1-phosphate(2-)  (intracellular)
   Genes: ABK1_0100
   KEGG R00289

2. alpha-D-Glucose 1-phosphate 1,6-phosphomutase, EC 5.4.2.10, 5.4.2.2, 5.4.2.5, 5.4.2.6, 5.4.2.8
   alpha-D-glucose 6-phosphate(2-) ⇌ alpha-D-glucose 1-phosphate(2-)  (intracellular)
   Genes: ABK1_0875
   KEGG R00959

3. UTP:N-acetyl-alpha-D-glucosamine-1-phosphate uridylyltransferase, EC 2.7.7.23
   H(+) + diphosphate(3-) + UDP-N-acetyl-alpha-D-glucosamine(2-) ⇌ H(+) + UTP (3-) + N-acetyl-alpha-D-glucosamine 1-phosphate(2-)  (intracellular)
   Genes: ABK1_3647
   KEGG R00416

4. Acetyl-CoA:D-glucosamine-1-phosphate N-acetyltransferase, EC 2.3.1.157
   H(+) + CoA + N-acetyl-alpha-D-glucosamine 1-phosphate(2-) ⇌ acetyl-CoA(4-) + alpha-D-glucosamine 1-phosphate(1-)  (intracellular)
   Genes: ABK1_3647
   KEGG R05332

5. D-Glucosamine 1-phosphate 1,6-phosphomutase, EC 5.4.2.10, 5.4.2.2
   alpha-D-glucosamine 1-phosphate(1-) ⇌ 2-ammonio-2-deoxy-D-glucopyranose 6-phosphate(1-)  (intracellular)
   Genes: ABK1_3566
   KEGG R02060

6. L-glutamine:D-fructose-6-phosphate isomerase (deaminating), EC 2.6.1.16
   L-glutamine zwitterion + beta-D-fructofuranose 6-phosphate(2-) ⇌ 2-ammonio-2-deoxy-D-glucopyranose 6-phosphate(1-) + L-glutamate  (intracellular)
   Genes: ABK1_3648 or ABK1_2036
   KEGG R00768

7. D-glucosamine-6-phosphate aminohydrolase (ketol isomerizing), EC 3.5.99.6
   H2O + 2-ammonio-2-deoxy-D-glucopyranose 6-phosphate(1-) ⇌ NH4(+) + beta-D-fructofuranose 6-phosphate(2-)  (intracellular)
   Genes: ABK1_2036 or ABK1_3648
   KEGG R00765

8. alpha-D-Glucose 6-phosphate ketol-isomerase, EC 5.3.1.9
   beta-D-fructofuranose 6-phosphate(2-) ⇌ alpha-D-glucose 6-phosphate(2-)  (intracellular)
   Genes: ABK1_0102
   KEGG R02740

9. D-mannose 6-phosphate 1,6-phosphomutase, EC 5.4.2.8
   alpha-D-mannose 1-phosphate(2-) ⇌ D-mannopyranose 6-phosphate(2-)  (intracellular)
   Genes: ABK1_0104 or ABK1_0875
   KEGG R01818

10. UDP-glucose 4-epimerase, EC 5.1.3.2
   UDP-D-glucose(2-) ⇌ UDP-alpha-D-galactose  (intracellular)
   Genes: ABK1_0103 or ABK1_2578
   KEGG R00291

11. UDP-N-acetyl-D-glucosamine 2-epimerase, EC 3.2.1.-, 3.2.1.183, 5.1.3.14
   H2O + UDP-N-acetyl-alpha-D-glucosamine(2-) ⇌ H(+) + UDP + N-acetyl-alpha-D-mannosamine  (intracellular)
   Genes: ABK1_2820
   KEGG R00414

12. phosphoenolpyruvate:N-acetyl-D-mannosamine C-(1-carboxyvinyl)transferase (phosphate-hydrolysing, 2-carboxy-2-oxoethyl-forming), EC 2.5.1.56, 4.1.3.19
   H2O + N-acetyl-alpha-D-mannosamine + phosphoenolpyruvate ⇌ N-acetylneuraminate + phosphate  (intracellular)
   Genes: ABK1_0091
   KEGG R01804

13. CTP:N-acetylneuraminate cytidylyltransferase, EC 2.7.7.43
   H(+) + diphosphate(3-) + CMP-N-acetyl-beta-neuraminate ⇌ N-acetylneuraminate + CTP(3-)  (intracellular)
   Genes: ABK1_0088
   KEGG R01117

14. CTP:N-glycoloylneuraminate cytidylyltransferase, EC 2.7.7.43
   H(+) + diphosphate(3-) + CMP-N-glycoloyl-beta-neuraminate(2-) ⇌ N-glycoloylneuraminate + CTP(3-)  (intracellular)
   Genes: ABK1_0088
   KEGG R04215

15. UDP-N-acetyl-D-glucosamine 2-epimerase, EC 5.1.3.14
   UDP-N-acetyl-alpha-D-glucosamine(2-) ⇌ UDP-N-acetyl-alpha-D-mannosamine  (intracellular)
   Genes: ABK1_2820
   KEGG R00420

16. Phosphoenolpyruvate:UDP-N-acetyl-D-glucosamine 1-carboxyvinyl-transferase, EC 2.5.1.7
   UDP-N-acetyl-alpha-D-glucosamine(2-) + phosphoenolpyruvate ⇌ UDP-N-acetyl-3-O-(1-carboxylatovinyl)-alpha-D-glucosamine + phosphate  (intracellular)
   Genes: ABK1_0667
   KEGG R00660

17. UDP-N-acetylmuramate:NADP+ oxidoreductase, EC 1.1.1.158
   H(+) + NADH(2-) + UDP-N-acetyl-3-O-(1-carboxylatovinyl)-alpha-D-glucosamine ⇌ UDP-N-acetyl-alpha-D-muramate + NAD(+)  (intracellular)
   Genes: ABK1_1492
   KEGG R03191

18. UDP-glucose:NAD+ 6-oxidoreductase, EC 1.1.1.22
   H2O + UDP-D-glucose(2-) + 2 NAD(+) ⇌ 3 H(+) + 2 NADH(2-) + UDP-alpha-D-glucuronate(3-)  (intracellular)
   Genes: ABK1_0101
   KEGG R00286

19. R06894, EC 1.1.1.-
   H2O + 2 NAD(+) + UDP-N-acetyl-alpha-D-galactosamine ⇌ 2 H(+) + H(+) + 2 NADH(2-) + UDP-N-2-acetamido-2-deoxy-alpha-D-glucuronate  (intracellular)
   Genes: ABK1_0085
   KEGG R06894

20. UDP-N-acetylmuramate:NADP+ oxidoreductase, EC 1.1.1.158
   H(+) + UDP-N-acetyl-3-O-(1-carboxylatovinyl)-alpha-D-glucosamine + NADPH ⇌ NADP(+) + UDP-N-acetyl-alpha-D-muramate  (intracellular)
   Genes: ABK1_1492
   KEGG R03192

21. chitobiose N-acetylglucosaminohydrolase, EC 3.2.1.52
   N,N'-diacetylchitobiose + H2O ⇌ 2 N-acetyl-D-glucosamine  (intracellular)
   Genes: ABK1_0534
   KEGG R00022, R06141

22. phosphoenolpyruvate:N-acetyl-D-mannosamine-6-phosphate C-(1-carboxyvinyl)transferase (phosphate-hydrolysing, 2-carboxy-2-oxoethyl-forming), EC 2.5.1.56, 2.5.1.57
   N-acetyl-D-mannosamine-6-phosphate + H2O + phosphoenolpyruvate ⇌ N-acetylneuraminate-9-phosphate + phosphate  (intracellular)
   Genes: ABK1_0091
   KEGG R04435

Subsystem: Amino sugar and nucleotide sugar metabolism